blankName (saracardoso/Metabolic_Models): Transport reactions (part 2 of 20)
Organism: Homo sapiens
4034 reactions and 586 genes.

reaction | equation | compartment | EC | gene rule | PMID
MAR05454 | chloride [extracellular] + 2 Na+ [extracellular] + taurine [extracellular] => chloride [cytosol] + 2 Na+ [cytosol] + taurine [cytosol] | several | - | SLC6A6 | 12719981
Betaine Transport by Bgt | betaine [extracellular] + chloride [extracellular] + Na+ [extracellular] <=> betaine [cytosol] + chloride [cytosol] + Na+ [cytosol] | several | - | SLC6A12 | -
MAR08890 | betaine [cytosol] <=> betaine [mitochondria] | several | - | - | -
Transport of L-Cysteate, Taurine Transport System | chloride [extracellular] + 2 Na+ [extracellular] + L-cysteate [extracellular] <=> chloride [cytosol] + L-cysteate [cytosol] + 2 Na+ [cytosol] | several | - | - | 4716833
2-Methylbutyrylglycine Transport, Extracellular | chloride [cytosol] + 3 Na+ [cytosol] + 2-methylbutyrylglycine [cytosol] => chloride [extracellular] + 3 Na+ [extracellular] + 2-methylbutyrylglycine [extracellular] | several | - | SLC6A5 | 16899062, 2345678, 15817498, 12719981 Closed in the default model.
MAR05455 | chloride [extracellular] + glycine [extracellular] + 2 Na+ [extracellular] => chloride [cytosol] + glycine [cytosol] + 2 Na+ [cytosol] | several | - | SLC6A9 or SLC6A14 | 12719981 Closed in the default model.
3-Methyl-Crotonyl-Glycine Transport, Extracellular | chloride [cytosol] + 3 Na+ [cytosol] + 3-methylcrotonoylglycine [cytosol] => chloride [extracellular] + 3 Na+ [extracellular] + 3-methylcrotonoylglycine [extracellular] | several | - | SLC6A5 | 20649585, 12719981 Closed in the default model.
MAR05457 | chloride [extracellular] + glycine [extracellular] + 3 Na+ [extracellular] => chloride [cytosol] + glycine [cytosol] + 3 Na+ [cytosol] | several | - | SLC6A5 | - Closed in the default model.
Isovalerylglycine Transport, Extracellular | chloride [cytosol] + 3 Na+ [cytosol] + isovalerylglycine [cytosol] <=> chloride [extracellular] + 3 Na+ [extracellular] + isovalerylglycine [extracellular] | several | - | SLC6A5 | 20649585, 12719981
MAR06058 | chloride [extracellular] => chloride [cytosol] | several | - | SLC26A7 or SLC26A9 | 12811560 Closed in the default model.
CLCFTRtm | chloride [cytosol] => chloride [mitochondria] | several | - | - | - Closed in the default model.
Chloride Hydroxide Mitochondrial Transport | hydroxide [cytosol] + chloride [mitochondria] => chloride [cytosol] + hydroxide [mitochondria] | several | - | - | - Closed in the default model.
MAR08747 | 2 hydroxide [mitochondria] + thiamin-PP [cytosol] => 2 hydroxide [cytosol] + thiamin-PP [mitochondria] | several | - | - | - Closed in the default model.
MAR06533 | 2 chloride [extracellular] + hydroxide [cytosol] => 2 chloride [cytosol] + hydroxide [extracellular] | several | - | SLC26A6 | -
MAR07682 | 5-formyl-THF [cytosol] + hydroxide [extracellular] <=> 5-formyl-THF [extracellular] + hydroxide [cytosol] | several | - | SLC19A1 | 9602167
5-Formyltetrahydrofolate Transport via Anion Exchange | 5-formyl-THF [extracellular] + H2O [cytosol] <=> 5-formyl-THF [cytosol] + H2O [extracellular] | several | - | SLC19A1 | 11375437, 14770311
MAR07683 | 5-methyl-THF [cytosol] + hydroxide [extracellular] <=> 5-methyl-THF [extracellular] + hydroxide [cytosol] | several | - | SLC19A1 | 9602167
5-Methyltetrahydrofolate Transport via Anion Exchange | 5-methyl-THF [extracellular] + H2O [cytosol] <=> 5-methyl-THF [cytosol] + H2O [extracellular] | several | - | SLC19A1 | 11375437, 14770311
MAR03916 | 5-methyl-THF [cytosol] => 5-methyl-THF [extracellular] | several | - | FOLR1 or FOLR3 | - Closed in the default model.
MAR07684 | folate [cytosol] + hydroxide [extracellular] <=> folate [extracellular] + hydroxide [cytosol] | several | - | SLC19A1 | 9602167
MAR05007 | folate [extracellular] => folate [cytosol] | several | - | FOLR1 or FOLR3 or FOLR2 | 14739191, 14977409, 14998787, 16109384, 16171773, 16750224 Closed in the default model.
MAR05006 | folate [cytosol] => folate [mitochondria] | several | - | - | 14739191, 14977409, 14998787, 16109384, 16171773, 16750224
Folate Transport via Anion Antiport | folate [extracellular] + H2O [cytosol] <=> folate [cytosol] + H2O [extracellular] | several | 3.1.3.11 | SLC19A1 | 11375437, 14770311
Folate Transport by ABCa11 | ATP [cytosol] + folate [cytosol] + H2O [cytosol] => ADP [cytosol] + folate [extracellular] + H+ [cytosol] + Pi [cytosol] | several | - | ABCB4 or ABCC2 or ABCC1 or ABCC5 or ABCG2 or ABCC11 or ABCC4 | - Closed in the default model.
Transport of Folate | folate [extracellular] + H+ [extracellular] => folate [cytosol] + H+ [cytosol] | several | - | SLC46A1 | 19762432 Closed in the default model.
Folate Transport by Oat1 | AKG [cytosol] + folate [extracellular] + Na+ [extracellular] => AKG [extracellular] + folate [cytosol] + Na+ [cytosol] | several | - | SLC22A6 | - Closed in the default model.
Transport of Glutarate, Extracellular, Antiport | AKG [extracellular] + Glutarate [cytosol] => AKG [cytosol] + Glutarate [extracellular] | several | - | SLC22A8 | - Closed in the default model.
Transport by Oat1/Oat3 into Extracellular Space | AKG [cytosol] + 5-hydroxytryptophol [extracellular] <=> 5-hydroxytryptophol [cytosol] + AKG [extracellular] | several | - | SLC22A8 or SLC22A6 | 14737013
Folate Transport by Oats | folate [extracellular] + sulfate [cytosol] => folate [cytosol] + sulfate [extracellular] | several | - | SLC22A7 or SLC22A8 or SLC22A11 | - Closed in the default model.
MAR04946 | 2 HCO3- [cytosol] + sulfate [extracellular] => 2 HCO3- [extracellular] + sulfate [cytosol] | several | - | SLC26A3 or SLC26A8 or SLC26A1 or SLC26A7 or SLC26A2 or SLC26A9 or SLC26A11 | 12759755 Closed in the default model.
Transport of Phosphoenolpyruvate | HCO3- [extracellular] + PEP [cytosol] <=> HCO3- [cytosol] + PEP [extracellular] | several | 1.5.1.2 | - | -
MAR01900 | HCO3- [cytosol] + noradrenaline [extracellular] + S-glutathionyl-ethacrynic acid [cytosol] => HCO3- [extracellular] + noradrenaline [cytosol] + S-glutathionyl-ethacrynic acid [extracellular] | several | - | SLC7A9 or SLCO1A2 or SLCO1B3 | 14579113 Closed in the default model.
Transport of Deoxycholate, Antiport with Bicarbonate | 3alpha,12alpha-dihydroxy-5beta-cholanate [cytosol] + HCO3- [extracellular] <=> HCO3- [cytosol] + 3alpha,12alpha-dihydroxy-5beta-cholanate [extracellular] | several | - | - | 9334206
MAR01901 | glutathionyl-leukotriene C4 [cytosol] + HCO3- [cytosol] + serotonin [extracellular] => glutathionyl-leukotriene C4 [extracellular] + HCO3- [extracellular] + serotonin [cytosol] | several | - | SLC7A9 or SLCO1A2 or SLCO1B3 | 14579113 Closed in the default model.
Transport of Taurodeoxycholate, Antiport with Bicarbonate | HCO3- [extracellular] + taurodeoxycholate [cytosol] <=> HCO3- [cytosol] + taurodeoxycholate [extracellular] | several | - | - | 9334206
MAR01902 | HCO3- [cytosol] + serotonin [extracellular] + S-glutathionyl-2-4-dinitrobenzene [cytosol] => HCO3- [extracellular] + serotonin [cytosol] + S-glutathionyl-2-4-dinitrobenzene [extracellular] | several | - | SLC7A9 or SLCO1A2 or SLCO1B3 | 14579113 Closed in the default model.
Transport of 5Beta-Cholestane-3Alpha, 7Alpha, 12Alpha, 24S, 25-Pentol, Atiport with Bicarbonate | HCO3- [extracellular] + 5beta-cholestane-3alpha,7alpha,12alpha,24s,25-pentol [cytosol] => HCO3- [cytosol] + 5beta-cholestane-3alpha,7alpha,12alpha,24s,25-pentol [extracellular] | several | - | - | 9334206 Closed in the default model.
MAR01903 | HCO3- [cytosol] + serotonin [extracellular] + S-glutathionyl-ethacrynic acid [cytosol] => HCO3- [extracellular] + serotonin [cytosol] + S-glutathionyl-ethacrynic acid [extracellular] | several | - | SLC7A9 or SLCO1A2 or SLCO1B3 | 14579113 Closed in the default model.
Malonate Transport, Antiport with Bicarbonate | HCO3- [extracellular] + malonate [cytosol] => HCO3- [cytosol] + malonate [extracellular] | several | - | - | 3627105 Closed in the default model.
MAR01904 | acetylcholine [extracellular] + glutathionyl-leukotriene C4 [cytosol] + HCO3- [cytosol] => acetylcholine [cytosol] + glutathionyl-leukotriene C4 [extracellular] + HCO3- [extracellular] | several | - | SLC7A9 or SLCO1A2 or SLCO1B3 | 14579113 Closed in the default model.
MAR06245 | acetylcholine [cytosol] => acetylcholine [extracellular] | several | - | SLC22A2 or SLC22A3 or SLC22A1 | 12883891 Closed in the default model.
MAR01905 | acetylcholine [extracellular] + HCO3- [cytosol] + S-glutathionyl-2-4-dinitrobenzene [cytosol] => acetylcholine [cytosol] + HCO3- [extracellular] + S-glutathionyl-2-4-dinitrobenzene [extracellular] | several | - | SLC7A9 or SLCO1A2 or SLCO1B3 | 14579113 Closed in the default model.
MAR07681 | 3 acetylcholine [cytosol] + 2 ATP [cytosol] + 2 H2O [cytosol] => 3 acetylcholine [extracellular] + 2 ADP [cytosol] + 2 H+ [cytosol] + 2 Pi [cytosol] | several | - | SLC18A3 | - Closed in the default model.
MAR01906 | acetylcholine [extracellular] + HCO3- [cytosol] + S-glutathionyl-ethacrynic acid [cytosol] => acetylcholine [cytosol] + HCO3- [extracellular] + S-glutathionyl-ethacrynic acid [extracellular] | several | - | SLC7A9 or SLCO1A2 or SLCO1B3 | 14579113 Closed in the default model.
MAR08363 | acetylcholine [cytosol] => acetylcholine [nucleus] | several | - | - | - Closed in the default model.
Acetylcholine Secretion via Secretory Vesicle (ATP Driven) | acetylcholine [cytosol] + ATP [cytosol] + H2O [cytosol] => acetylcholine [extracellular] + ADP [cytosol] + H+ [cytosol] + Pi [cytosol] | several | - | SLC18A3 | 12827358, 15383652 Closed in the default model.
MAR06216 | acetylcholine [extracellular] + GSH [cytosol] + HCO3- [cytosol] => acetylcholine [cytosol] + GSH [extracellular] + HCO3- [extracellular] | several | - | SLCO1A2 and SLCO1B3 | 14579113 Closed in the default model.
Ursodeoxycholic acid 3-sulfate transport via bicarbonate countertransport | HCO3- [cytosol] + Ursodeoxycholic acid 3-sulfate [extracellular] <=> HCO3- [extracellular] + Ursodeoxycholic acid 3-sulfate [cytosol] | several | - | SLCO1B3 or SLCO1B1 | 19131563
Ursodeoxycholic acid 3-sulfate ABC bile acid transporter | ATP [cytosol] + H2O [cytosol] + Ursodeoxycholic acid 3-sulfate [cytosol] => ADP [cytosol] + H+ [cytosol] + Pi [cytosol] + Ursodeoxycholic acid 3-sulfate [extracellular] | several | - | ABCC2 or ABCC3 or ABCG2 or ABCC4 | 19131563, 25210150 Closed in the default model.
MAR01907 | dopamine [extracellular] + glutathionyl-leukotriene C4 [cytosol] + HCO3- [cytosol] => dopamine [cytosol] + glutathionyl-leukotriene C4 [extracellular] + HCO3- [extracellular] | several | - | SLC7A9 or SLCO1A2 or SLCO1B3 | 14579113 Closed in the default model.
MAR06732 | dopamine [cytosol] => dopamine [extracellular] | several | - | SLC22A2 or SLC22A3 or SLC29A4 or SLC22A1 | 12883891 Closed in the default model.
MAR01908 | dopamine [extracellular] + HCO3- [cytosol] + S-glutathionyl-2-4-dinitrobenzene [cytosol] => dopamine [cytosol] + HCO3- [extracellular] + S-glutathionyl-2-4-dinitrobenzene [extracellular] | several | - | SLC7A9 or SLCO1A2 or SLCO1B3 | 14579113 Closed in the default model.
MAR07636 | 2 ATP [cytosol] + 3 dopamine [cytosol] + 2 H2O [cytosol] => 2 ADP [cytosol] + 3 dopamine [extracellular] + 2 H+ [cytosol] + 2 Pi [cytosol] | several | - | SLC18A1 or SLC18A2 | - Closed in the default model.
MAR01909 | dopamine [extracellular] + HCO3- [cytosol] + S-glutathionyl-ethacrynic acid [cytosol] => dopamine [cytosol] + HCO3- [extracellular] + S-glutathionyl-ethacrynic acid [extracellular] | several | - | SLC7A9 or SLCO1A2 or SLCO1B3 | 14579113 Closed in the default model.
Secretion of Dopamine via Secretory Vesicle (ATP Driven) | ATP [cytosol] + dopamine [cytosol] + H2O [cytosol] => ADP [cytosol] + dopamine [extracellular] + H+ [cytosol] + Pi [cytosol] | several | 2.1.1.6 | SLC18A1 or SLC18A2 | 12827358, 15383652 Closed in the default model.
MAR06217 | dopamine [extracellular] + GSH [cytosol] + HCO3- [cytosol] => dopamine [cytosol] + GSH [extracellular] + HCO3- [extracellular] | several | - | SLCO1A2 and SLCO1B3 | 14579113 Closed in the default model.
MAR06733 | dopamine [extracellular] + 2 Na+ [extracellular] => dopamine [cytosol] + 2 Na+ [cytosol] | several | - | SLC6A2 or SLC6A3 | -
MAR09614 | dopamine [extracellular] + Na+ [extracellular] => dopamine [cytosol] + Na+ [cytosol] | several | - | SLC6A3 | -
Dopa Transport by Ent4 | dopamine [extracellular] + H+ [extracellular] => dopamine [cytosol] + H+ [cytosol] | several | - | SLC29A4 | - Closed in the default model.
MAR04433 | glutathionyl-leukotriene C4 [cytosol] + HCO3- [cytosol] + histamine [extracellular] => glutathionyl-leukotriene C4 [extracellular] + HCO3- [extracellular] + histamine [cytosol] | several | - | SLCO1A2 and SLCO1B3 | 14579113 Closed in the default model.
MAR04999 | histamine [cytosol] => histamine [extracellular] | several | - | SLC22A2 or SLC22A3 or SLC22A1 | 12883891 Closed in the default model.
MAR04435 | HCO3- [cytosol] + histamine [extracellular] + S-glutathionyl-ethacrynic acid [cytosol] => HCO3- [extracellular] + histamine [cytosol] + S-glutathionyl-ethacrynic acid [extracellular] | several | - | SLCO1A2 and SLCO1B3 | 14579113 Closed in the default model.
MAR07633 | 2 ATP [cytosol] + 2 H2O [cytosol] + 3 histamine [cytosol] => 2 ADP [cytosol] + 2 H+ [cytosol] + 3 histamine [extracellular] + 2 Pi [cytosol] | several | - | SLC18A1 or SLC18A2 | - Closed in the default model.
MAR04436 | GSH [cytosol] + HCO3- [cytosol] + histamine [extracellular] => GSH [extracellular] + HCO3- [extracellular] + histamine [cytosol] | several | - | SLCO1A2 and SLCO1B3 | 14579113 Closed in the default model.
Histamine Secretion via Secretory Vesicle (ATP Driven) | ATP [cytosol] + H2O [cytosol] + histamine [cytosol] => ADP [cytosol] + H+ [cytosol] + histamine [extracellular] + Pi [cytosol] | several | 2.7.1.1 | SLC18A1 or SLC18A2 | 12827358, 15383652 Closed in the default model.
S-Adenosyl-L-Methionine:Histamine N-Tele-Methyltransferase, Extracellular | histamine + SAM => H+ + SAH + N-methylhistamine | extracellular | - | HNMT | 12358773
Facilitated Diffusion Through Uniport Oct1 into Extracellular Space | N-methylhistamine [cytosol] <=> N-methylhistamine [extracellular] | several | 3.6.3.44 | SLC22A3 | 12883891, 16648665
MAR05432 | HCO3- [cytosol] + Na+ [cytosol] => HCO3- [extracellular] + Na+ [extracellular] | several | - | SLC4A7 | -
MAR05448 | HCO3- [cytosol] + 2 Na+ [cytosol] => HCO3- [extracellular] + 2 Na+ [extracellular] | several | - | SLC4A4 or SLC4A5 | 14722772 Closed in the default model.
MAR06061 | GSH [cytosol] + HCO3- [cytosol] + taurolithocholate [extracellular] => GSH [extracellular] + HCO3- [extracellular] + taurolithocholate [cytosol] | several | - | SLCO1A2 and SLCO1B3 | 11076394, 11076396, 14579113 Closed in the default model.
Transprot of Taurolithocholate, Peroxisomal | taurolithocholate [cytosol] => taurolithocholate [peroxisome] | several | - | - | - Closed in the default model.
MAR06062 | glycolithocholate [extracellular] + GSH [cytosol] + HCO3- [cytosol] => glycolithocholate [cytosol] + GSH [extracellular] + HCO3- [extracellular] | several | - | SLCO1A2 and SLCO1B3 | 11076394, 11076396, 14579113 Closed in the default model.
MAR06063 | GSH [cytosol] + HCO3- [cytosol] + ursodeoxycholate [extracellular] => GSH [extracellular] + HCO3- [extracellular] + ursodeoxycholate [cytosol] | several | - | SLCO1A2 and SLCO1B3 | 11076394, 11076396, 14579113 Closed in the default model.
Transport of Bile Acid, Ursodeoxycholate, Active Transport | ATP [cytosol] + H2O [cytosol] + ursodeoxycholate [cytosol] => ADP [cytosol] + H+ [cytosol] + Pi [cytosol] + ursodeoxycholate [extracellular] | several | - | ABCC2 or ABCB11 or ABCC3 or ABCC4 | 19498215 Closed in the default model.
MAR06077 | glutathionyl-leukotriene C4 [cytosol] + HCO3- [cytosol] + ursodeoxycholate [extracellular] => glutathionyl-leukotriene C4 [extracellular] + HCO3- [extracellular] + ursodeoxycholate [cytosol] | several | - | SLCO1A2 and SLCO1B3 | 11076394, 11076396, 14579113 Closed in the default model.
MAR06079 | HCO3- [cytosol] + S-glutathionyl-ethacrynic acid [cytosol] + ursodeoxycholate [extracellular] => HCO3- [extracellular] + S-glutathionyl-ethacrynic acid [extracellular] + ursodeoxycholate [cytosol] | several | - | SLCO1A2 and SLCO1B3 | 11076394, 11076396, 14579113 Closed in the default model.
Ursodeoxycholic acid transport via bicarbonate countertransport | HCO3- [cytosol] + ursodeoxycholate [extracellular] => HCO3- [extracellular] + ursodeoxycholate [cytosol] | several | - | SLCO1B3 or SLCO1B1 or SLC51A or SLC51B | 25210150, 26579438 Closed in the default model.
Ursodeoxycholic acid transport via sodium cotransport | 2 Na+ [extracellular] + ursodeoxycholate [extracellular] => 2 Na+ [cytosol] + ursodeoxycholate [cytosol] | several | - | SLC10A1 or SLC10A2 | 25210150, 26579438 Closed in the default model.
MAR06064 | GSH [cytosol] + HCO3- [cytosol] + tauroursodeoxycholate [extracellular] => GSH [extracellular] + HCO3- [extracellular] + tauroursodeoxycholate [cytosol] | several | - | SLCO1A2 and SLCO1B3 | 11076394, 11076396, 14579113 Closed in the default model.
MAR06065 | glycoursodeoxycholate [extracellular] + GSH [cytosol] + HCO3- [cytosol] => glycoursodeoxycholate [cytosol] + GSH [extracellular] + HCO3- [extracellular] | several | - | SLCO1A2 and SLCO1B3 | 11076394, 11076396, 14579113 Closed in the default model.
MAR06066 | GSH [cytosol] + HCO3- [cytosol] + sulfoglycolithocholate [extracellular] => GSH [extracellular] + HCO3- [extracellular] + sulfoglycolithocholate [cytosol] | several | - | SLCO1A2 and SLCO1B3 | 11076394, 11076396, 14579113 Closed in the default model.
MAR06067 | GSH [cytosol] + HCO3- [cytosol] + sulfotaurolithocholate [extracellular] => GSH [extracellular] + HCO3- [extracellular] + sulfotaurolithocholate [cytosol] | several | - | SLCO1A2 and SLCO1B3 | 11076394, 11076396, 14579113 Closed in the default model.
MAR06392 | ATP [cytosol] + H2O [cytosol] + sulfotaurolithocholate [cytosol] => ADP [cytosol] + H+ [cytosol] + Pi [cytosol] + sulfotaurolithocholate [extracellular] | several | - | ABCC1 | 17404808
MAR06089 | glutathionyl-leukotriene C4 [cytosol] + HCO3- [cytosol] + sulfotaurolithocholate [extracellular] => glutathionyl-leukotriene C4 [extracellular] + HCO3- [extracellular] + sulfotaurolithocholate [cytosol] | several | - | SLCO1A2 and SLCO1B3 | 11076394, 11076396, 14579113 Closed in the default model.
MAR06091 | HCO3- [cytosol] + S-glutathionyl-ethacrynic acid [cytosol] + sulfotaurolithocholate [extracellular] => HCO3- [extracellular] + S-glutathionyl-ethacrynic acid [extracellular] + sulfotaurolithocholate [cytosol] | several | - | SLCO1A2 and SLCO1B3 | 11076394, 11076396, 14579113 Closed in the default model.
MAR09621 | Na+ [extracellular] + sulfotaurolithocholate [extracellular] => Na+ [cytosol] + sulfotaurolithocholate [cytosol] | several | - | SLC10A6 | - Closed in the default model.
MAR06071 | glutathionyl-leukotriene C4 [cytosol] + HCO3- [cytosol] + taurolithocholate [extracellular] => glutathionyl-leukotriene C4 [extracellular] + HCO3- [extracellular] + taurolithocholate [cytosol] | several | - | SLCO1A2 and SLCO1B3 | 11076394, 11076396, 14579113 Closed in the default model.
MAR06073 | HCO3- [cytosol] + S-glutathionyl-ethacrynic acid [cytosol] + taurolithocholate [extracellular] => HCO3- [extracellular] + S-glutathionyl-ethacrynic acid [extracellular] + taurolithocholate [cytosol] | several | - | SLCO1A2 and SLCO1B3 | 11076394, 11076396, 14579113 Closed in the default model.
MAR06074 | glutathionyl-leukotriene C4 [cytosol] + glycolithocholate [extracellular] + HCO3- [cytosol] => glutathionyl-leukotriene C4 [extracellular] + glycolithocholate [cytosol] + HCO3- [extracellular] | several | - | SLCO1A2 and SLCO1B3 | 11076394, 11076396, 14579113 Closed in the default model.
MAR06075 | glycolithocholate [extracellular] + HCO3- [cytosol] + S-glutathionyl-2-4-dinitrobenzene [cytosol] => glycolithocholate [cytosol] + HCO3- [extracellular] + S-glutathionyl-2-4-dinitrobenzene [extracellular] | several | - | SLCO1A2 and SLCO1B3 | 11076394, 11076396, 14579113 Closed in the default model.
MAR06076 | glycolithocholate [extracellular] + HCO3- [cytosol] + S-glutathionyl-ethacrynic acid [cytosol] => glycolithocholate [cytosol] + HCO3- [extracellular] + S-glutathionyl-ethacrynic acid [extracellular] | several | - | SLCO1A2 and SLCO1B3 | 11076394, 11076396, 14579113 Closed in the default model.
MAR06080 | glutathionyl-leukotriene C4 [cytosol] + HCO3- [cytosol] + tauroursodeoxycholate [extracellular] => glutathionyl-leukotriene C4 [extracellular] + HCO3- [extracellular] + tauroursodeoxycholate [cytosol] | several | - | SLCO1A2 and SLCO1B3 | 11076394, 11076396, 14579113 Closed in the default model.
MAR06082 | HCO3- [cytosol] + S-glutathionyl-ethacrynic acid [cytosol] + tauroursodeoxycholate [extracellular] => HCO3- [extracellular] + S-glutathionyl-ethacrynic acid [extracellular] + tauroursodeoxycholate [cytosol] | several | - | SLCO1A2 and SLCO1B3 | 11076394, 11076396, 14579113 Closed in the default model.
MAR06083 | glutathionyl-leukotriene C4 [cytosol] + glycoursodeoxycholate [extracellular] + HCO3- [cytosol] => glutathionyl-leukotriene C4 [extracellular] + glycoursodeoxycholate [cytosol] + HCO3- [extracellular] | several | - | SLCO1A2 and SLCO1B3 | 11076394, 11076396, 14579113 Closed in the default model.
MAR06085 | glycoursodeoxycholate [extracellular] + HCO3- [cytosol] + S-glutathionyl-ethacrynic acid [cytosol] => glycoursodeoxycholate [cytosol] + HCO3- [extracellular] + S-glutathionyl-ethacrynic acid [extracellular] | several | - | SLCO1A2 and SLCO1B3 | 11076394, 11076396, 14579113 Closed in the default model.
MAR06086 | glutathionyl-leukotriene C4 [cytosol] + HCO3- [cytosol] + sulfoglycolithocholate [extracellular] => glutathionyl-leukotriene C4 [extracellular] + HCO3- [extracellular] + sulfoglycolithocholate [cytosol] | several | - | SLCO1A2 and SLCO1B3 | 11076394, 11076396, 14579113 Closed in the default model.
MAR06088 | HCO3- [cytosol] + S-glutathionyl-ethacrynic acid [cytosol] + sulfoglycolithocholate [extracellular] => HCO3- [extracellular] + S-glutathionyl-ethacrynic acid [extracellular] + sulfoglycolithocholate [cytosol] | several | - | SLCO1A2 and SLCO1B3 | 11076394, 11076396, 14579113 Closed in the default model.
MAR06092 | glutathionyl-leukotriene C4 [cytosol] + HCO3- [cytosol] + sulfochenodeoxycholate [extracellular] => glutathionyl-leukotriene C4 [extracellular] + HCO3- [extracellular] + sulfochenodeoxycholate [cytosol] | several | - | SLCO1A2 and SLCO1B3 | 11076394, 11076396, 14579113 Closed in the default model.
Transport of Bile Acid, Sulfochenodeoxycholate, Active Transport | ATP [cytosol] + H2O [cytosol] + sulfochenodeoxycholate [cytosol] => ADP [cytosol] + H+ [cytosol] + Pi [cytosol] + sulfochenodeoxycholate [extracellular] | several | - | ABCC2 or ABCC3 or ABCG2 or ABCC4 | 19498215 Closed in the default model.
MAR05439 | 2 Na+ [extracellular] + sulfochenodeoxycholate [extracellular] => 2 Na+ [cytosol] + sulfochenodeoxycholate [cytosol] | several | - | SLC10A1 or SLC10A2 | 11076396, 11819755, 17404808, 6384004
MAR06093 | HCO3- [cytosol] + S-glutathionyl-2-4-dinitrobenzene [cytosol] + sulfochenodeoxycholate [extracellular] => HCO3- [extracellular] + S-glutathionyl-2-4-dinitrobenzene [extracellular] + sulfochenodeoxycholate [cytosol] | several | - | SLCO1A2 and SLCO1B3 | 11076394, 11076396, 14579113 Closed in the default model.
MAR06094 | HCO3- [cytosol] + S-glutathionyl-ethacrynic acid [cytosol] + sulfochenodeoxycholate [extracellular] => HCO3- [extracellular] + S-glutathionyl-ethacrynic acid [extracellular] + sulfochenodeoxycholate [cytosol] | several | - | SLCO1A2 and SLCO1B3 | 11076394, 11076396, 14579113 Closed in the default model.
Chenodeoxycholic acid 3-sulfate transport via bicarbonate countertransport | HCO3- [cytosol] + sulfochenodeoxycholate [extracellular] => HCO3- [extracellular] + sulfochenodeoxycholate [cytosol] | several | - | SLCO1B3 or SLCO1B1 | 19131563 Closed in the default model.
MAR06095 | bilirubin [extracellular] + GSH [cytosol] + HCO3- [cytosol] => bilirubin [cytosol] + GSH [extracellular] + HCO3- [extracellular] | several | - | SLCO1A2 and SLCO1B3 | 11076394, 11076396, 14579113 Closed in the default model.
MAR06096 | HCO3- [cytosol] + thyroxine [extracellular] => HCO3- [extracellular] + thyroxine [cytosol] | several | - | SLCO1A2 or SLCO4A1 or SLCO1B1 or SLCO1C1 | - Closed in the default model.
MAR06055 | thyroxine [cytosol] <=> thyroxine [extracellular] | several | - | SLCO4A1 or SLCO1B1 or SLCO1C1 or SLC16A2 or SLCO3A1 | 12883891, 12856180, 11023036, 1554704, 18021224, 4553030, 793184, 8725559, 8781017, 12739169
MAR06097 | GSH [cytosol] + HCO3- [cytosol] + thyroxine [extracellular] => GSH [extracellular] + HCO3- [extracellular] + thyroxine [cytosol] | several | - | SLCO1A2 and SLCO1B3 | 11076394, 11076396, 14579113 Closed in the default model.
MAR06111 | glutathionyl-leukotriene C4 [cytosol] + HCO3- [cytosol] + thyroxine [extracellular] => glutathionyl-leukotriene C4 [extracellular] + HCO3- [extracellular] + thyroxine [cytosol] | several | - | SLCO1A2 and SLCO1B3 | 14579113, 11076396 Closed in the default model.
MAR06112 | HCO3- [cytosol] + S-glutathionyl-2-4-dinitrobenzene [cytosol] + thyroxine [extracellular] => HCO3- [extracellular] + S-glutathionyl-2-4-dinitrobenzene [extracellular] + thyroxine [cytosol] | several | - | SLCO1A2 and SLCO1B3 | 14579113, 11076396 Closed in the default model.
MAR06113 | HCO3- [cytosol] + S-glutathionyl-ethacrynic acid [cytosol] + thyroxine [extracellular] => HCO3- [extracellular] + S-glutathionyl-ethacrynic acid [extracellular] + thyroxine [cytosol] | several | - | SLCO1A2 and SLCO1B3 | 14579113, 11076396 Closed in the default model.
MAR06098 | HCO3- [cytosol] + triiodothyronine [extracellular] => HCO3- [extracellular] + triiodothyronine [cytosol] | several | - | SLCO1A2 or SLCO4A1 or SLCO1B3 or SLCO1B1 or SLCO1C1 | - Closed in the default model.
MAR06056 | triiodothyronine [cytosol] => triiodothyronine [extracellular] | several | - | SLC16A2 | 12883891, 12856180, 11023036, 1554704, 18021224, 4553030, 793184, 8725559, 8781017, 12739169 Closed in the default model.
MAR06099 | GSH [cytosol] + HCO3- [cytosol] + triiodothyronine [extracellular] => GSH [extracellular] + HCO3- [extracellular] + triiodothyronine [cytosol] | several | - | SLCO1A2 and SLCO1B3 | 11076394, 11076396, 14579113 Closed in the default model.
MAR06797 | triiodothyronine [cytosol] <=> triiodothyronine [endoplasmic reticulum] | several | - | - | -
MAR06114 | glutathionyl-leukotriene C4 [cytosol] + HCO3- [cytosol] + triiodothyronine [extracellular] => glutathionyl-leukotriene C4 [extracellular] + HCO3- [extracellular] + triiodothyronine [cytosol] | several | - | SLCO1A2 and SLCO1B3 | 14579113, 11076396 Closed in the default model.
MAR06116 | HCO3- [cytosol] + S-glutathionyl-ethacrynic acid [cytosol] + triiodothyronine [extracellular] => HCO3- [extracellular] + S-glutathionyl-ethacrynic acid [extracellular] + triiodothyronine [cytosol] | several | - | SLCO1A2 and SLCO1B3 | 14579113, 11076396 Closed in the default model.
MAR06100 | GSH [cytosol] + HCO3- [cytosol] + reverse triiodthyronine [extracellular] => GSH [extracellular] + HCO3- [extracellular] + reverse triiodthyronine [cytosol] | several | - | SLCO1A2 and SLCO1B3 | 11076394, 11076396, 14579113 Closed in the default model.
MAR06257 | reverse triiodthyronine [cytosol] => reverse triiodthyronine [extracellular] | several | - | SLCO4A1 or SLCO1B1 or SLCO1C1 | 12883891, 12856180, 11023036, 1554704, 18021224, 4553030, 793184, 8725559, 8781017, 12739169 Closed in the default model.
MAR06117 | glutathionyl-leukotriene C4 [cytosol] + HCO3- [cytosol] + reverse triiodthyronine [extracellular] => glutathionyl-leukotriene C4 [extracellular] + HCO3- [extracellular] + reverse triiodthyronine [cytosol] | several | - | SLCO1A2 and SLCO1B3 | 14579113, 11076396 Closed in the default model.
MAR06118 | HCO3- [cytosol] + reverse triiodthyronine [extracellular] + S-glutathionyl-2-4-dinitrobenzene [cytosol] => HCO3- [extracellular] + reverse triiodthyronine [cytosol] + S-glutathionyl-2-4-dinitrobenzene [extracellular] | several | - | SLCO1A2 and SLCO1B3 | 14579113, 11076396 Closed in the default model.
MAR06119 | HCO3- [cytosol] + reverse triiodthyronine [extracellular] + S-glutathionyl-ethacrynic acid [cytosol] => HCO3- [extracellular] + reverse triiodthyronine [cytosol] + S-glutathionyl-ethacrynic acid [extracellular] | several | - | SLCO1A2 and SLCO1B3 | 14579113, 11076396 Closed in the default model.
MAR06101 | HCO3- [cytosol] + prostaglandin E2 [extracellular] => HCO3- [extracellular] + prostaglandin E2 [cytosol] | several | - | SLCO1A2 or SLCO4A1 or SLCO2A1 or SLCO3A1 | - Closed in the default model.
MAR08935 | ATP [cytosol] + H2O [cytosol] + prostaglandin E2 [cytosol] => ADP [cytosol] + H+ [cytosol] + Pi [cytosol] + prostaglandin E2 [extracellular] | several | - | ABCC4 | -
MAR06102 | GSH [cytosol] + HCO3- [cytosol] + prostaglandin E2 [extracellular] => GSH [extracellular] + HCO3- [extracellular] + prostaglandin E2 [cytosol] | several | - | SLCO1A2 and SLCO1B3 | 11076394, 11076396, 14579113 Closed in the default model.
Transport of Prostaglandin E2, Endoplasmatic Reticulum | prostaglandin E2 [endoplasmic reticulum] <=> prostaglandin E2 [cytosol] | several | 6.2.1.2 | - | -
MAR06120 | glutathionyl-leukotriene C4 [cytosol] + HCO3- [cytosol] + prostaglandin E2 [extracellular] => glutathionyl-leukotriene C4 [extracellular] + HCO3- [extracellular] + prostaglandin E2 [cytosol] | several | - | SLCO1A2 and SLCO1B3 | 14579113, 11076396 Closed in the default model.
MAR06122 | HCO3- [cytosol] + prostaglandin E2 [extracellular] + S-glutathionyl-ethacrynic acid [cytosol] => HCO3- [extracellular] + prostaglandin E2 [cytosol] + S-glutathionyl-ethacrynic acid [extracellular] | several | - | SLCO1A2 and SLCO1B3 | 14579113, 11076396 Closed in the default model.
MAR06246 | prostaglandin E2 [extracellular] => prostaglandin E2 [cytosol] | several | - | SLC22A2 or SLC22A3 or SLCO2A1 or SLC22A1 or SLCO3A1 | 12883891, 12856180, 11023036, 1554704, 18021224, 4553030, 793184, 8725559, 8781017, 12739169 Closed in the default model.
MAR06103 | GSH [cytosol] + HCO3- [cytosol] + leukotriene C4 [extracellular] => GSH [extracellular] + HCO3- [extracellular] + leukotriene C4 [cytosol] | several | - | SLCO1B1 | 11076394, 11076396, 14579113 Closed in the default model.
MAR01082 | leukotriene C4 [cytosol] => leukotriene C4 [extracellular] | several | - | ABCC1 | 2753893, 10064732
MAR06126 | glutathionyl-leukotriene C4 [cytosol] + HCO3- [cytosol] + leukotriene C4 [extracellular] => glutathionyl-leukotriene C4 [extracellular] + HCO3- [extracellular] + leukotriene C4 [cytosol] | several | - | SLCO1B1 | 14579113, 11076396 Closed in the default model.
MAR06128 | HCO3- [cytosol] + leukotriene C4 [extracellular] + S-glutathionyl-ethacrynic acid [cytosol] => HCO3- [extracellular] + leukotriene C4 [cytosol] + S-glutathionyl-ethacrynic acid [extracellular] | several | - | SLCO1B1 | 14579113, 11076396 Closed in the default model.
MAR08551 | HCO3- [cytosol] + leukotriene C4 [extracellular] => HCO3- [extracellular] + leukotriene C4 [cytosol] | several | - | SLCO1B3 or SLCO1B1 | - Closed in the default model.
Leukotriene Transport by ABCa8 | ATP [cytosol] + H2O [cytosol] + leukotriene C4 [extracellular] => ADP [cytosol] + H+ [cytosol] + leukotriene C4 [cytosol] + Pi [cytosol] | several | - | ABCA8 | - Closed in the default model.
MAR06105 | GSH [cytosol] + HCO3- [cytosol] + thromboxane B2 [extracellular] => GSH [extracellular] + HCO3- [extracellular] + thromboxane B2 [cytosol] | several | - | SLCO1B1 | 11076394, 11076396, 14579113 Closed in the default model.
MAR06253 | thromboxane B2 [cytosol] => thromboxane B2 [extracellular] | several | - | SLC22A10 | 12883891, 12856180, 11023036, 1554704, 18021224, 4553030, 793184, 8725559, 8781017, 12739169 Closed in the default model.
MAR06145 | glutathionyl-leukotriene C4 [cytosol] + HCO3- [cytosol] + thromboxane B2 [extracellular] => glutathionyl-leukotriene C4 [extracellular] + HCO3- [extracellular] + thromboxane B2 [cytosol] | several | - | SLCO1B1 | 14579113, 11076396 Closed in the default model.
Transport of Thromboxane B2 | thromboxane B2 [cytosol] <=> thromboxane B2 [endoplasmic reticulum] | several | - | - | -
Transport of Thromboxane B2 | ATP [cytosol] + H2O [cytosol] + thromboxane B2 [cytosol] => ADP [cytosol] + H+ [cytosol] + Pi [cytosol] + thromboxane B2 [extracellular] | several | - | - | 15070098 Closed in the default model.
MAR06146 | HCO3- [cytosol] + S-glutathionyl-2-4-dinitrobenzene [cytosol] + thromboxane B2 [extracellular] => HCO3- [extracellular] + S-glutathionyl-2-4-dinitrobenzene [extracellular] + thromboxane B2 [cytosol] | several | - | SLCO1B1 | 14579113, 11076396 Closed in the default model.
MAR06108 | bilirubin [extracellular] + glutathionyl-leukotriene C4 [cytosol] + HCO3- [cytosol] => bilirubin [cytosol] + glutathionyl-leukotriene C4 [extracellular] + HCO3- [extracellular] | several | - | SLCO1A2 and SLCO1B3 | 14579113, 11076396 Closed in the default model.
MAR06110 | bilirubin [extracellular] + HCO3- [cytosol] + S-glutathionyl-ethacrynic acid [cytosol] => bilirubin [cytosol] + HCO3- [extracellular] + S-glutathionyl-ethacrynic acid [extracellular] | several | - | SLCO1A2 and SLCO1B3 | 14579113, 11076396 Closed in the default model.
MAR06243 | serotonin [cytosol] => serotonin [extracellular] | several | - | SLC22A2 or SLC22A3 or SLC29A4 or SLC22A1 | 12883891 Closed in the default model.
MAR06215 | GSH [cytosol] + HCO3- [cytosol] + serotonin [extracellular] => GSH [extracellular] + HCO3- [extracellular] + serotonin [cytosol] | several | - | SLCO1A2 and SLCO1B3 | 14579113 Closed in the default model.
Serotonin Transport by Ent4 | H+ [extracellular] + serotonin [extracellular] <=> H+ [cytosol] + serotonin [cytosol] | several | - | SLC29A4 | -
MAR06244 | 2 K+ [cytosol] + 2 Na+ [extracellular] + serotonin [extracellular] => 2 K+ [extracellular] + 2 Na+ [cytosol] + serotonin [cytosol] | several | - | SLC6A4 | - Closed in the default model.
MAR09612 | Na+ [extracellular] + serotonin [extracellular] => Na+ [cytosol] + serotonin [cytosol] | several | - | - | - Closed in the default model.
MAR06241 | noradrenaline [cytosol] => noradrenaline [extracellular] | several | - | SLC22A2 or SLC22A3 or SLC29A4 or SLC22A1 | 12883891 Closed in the default model.
MAR06214 | GSH [cytosol] + HCO3- [cytosol] + noradrenaline [extracellular] => GSH [extracellular] + HCO3- [extracellular] + noradrenaline [cytosol] | several | - | SLCO1A2 and SLCO1B3 | 14579113 Closed in the default model.
MAR07637 | 2 ATP [cytosol] + 2 H2O [cytosol] + 3 noradrenaline [cytosol] => 2 ADP [cytosol] + 2 H+ [cytosol] + 3 noradrenaline [extracellular] + 2 Pi [cytosol] | several | - | SLC18A1 or SLC18A2 | - Closed in the default model.
MAR06242 | 2 Na+ [extracellular] + noradrenaline [extracellular] => 2 Na+ [cytosol] + noradrenaline [cytosol] | several | - | SLC6A2 or SLC6A3 | -
Secretion of Noradrenaline  via Secretory Vesicle (ATP Driven) | ATP [cytosol] + H2O [cytosol] + noradrenaline [cytosol] => ADP [cytosol] + H+ [cytosol] + noradrenaline [extracellular] + Pi [cytosol] | several | 2.7.7.18 | SLC18A1 or SLC18A2 | 12827358, 15383652 Closed in the default model.
MAR09615 | Na+ [extracellular] + noradrenaline [extracellular] => Na+ [cytosol] + noradrenaline [cytosol] | several | - | SLC6A2 or SLC6A3 | -
MAR06530 | chloride [extracellular] + 2 sulfate [cytosol] => chloride [cytosol] + 2 sulfate [extracellular] | several | - | SLC26A6 | -
MAR07699 | 2 Na+ [extracellular] + sulfate [extracellular] => 2 Na+ [cytosol] + sulfate [cytosol] | several | - | SLC13A1 or SLC13A4 | - Closed in the default model.
MAR04863 | succinate [cytosol] + sulfate [mitochondria] <=> succinate [mitochondria] + sulfate [cytosol] | several | - | SLC25A10 | 14598172, 10585886, 4424886, 4441366, 5099217, 8329439
MAR04864 | succinate [cytosol] + sulfite [mitochondria] <=> succinate [mitochondria] + sulfite [cytosol] | several | - | SLC25A10 | 14598172, 10585886, 4424886, 4441366, 5099217, 8329439
MAR03951 | Na+ [cytosol] + sulfite [cytosol] <=> Na+ [extracellular] + sulfite [extracellular] | several | - | - | -
Transport of Methylmalonate, Antiport with Sulphite | methylmalonate [cytosol] + sulfite [extracellular] => sulfite [cytosol] + methylmalonate [extracellular] | several | - | - | 18213522 Closed in the default model.
Transport of Methylmalonate, Antiport with Sulphate | methylmalonate [cytosol] + sulfate [extracellular] <=> sulfate [cytosol] + methylmalonate [extracellular] | several | - | - | 18213522
Transport of Methylmalonate, Antiport with Thio-Sulphate | methylmalonate [cytosol] + thiosulfate [extracellular] <=> thiosulfate [cytosol] + methylmalonate [extracellular] | several | - | - | 18213522
MAR06522 | malate [cytosol] + thiosulfate [mitochondria] <=> malate [mitochondria] + thiosulfate [cytosol] | several | - | SLC25A10 | -
MAR03949 | malate [mitochondria] + OAA [cytosol] => malate [cytosol] + OAA [mitochondria] | several | - | - | -
MAR04865 | malate [cytosol] + Pi [mitochondria] => malate [mitochondria] + Pi [cytosol] | several | - | SLC25A10 | 14598172, 10585886, 4424886, 4441366, 5099217, 8329439
MAR04867 | malate [cytosol] + sulfate [mitochondria] <=> malate [mitochondria] + sulfate [cytosol] | several | - | SLC25A10 | 14598172, 10585886, 4424886, 4441366, 5099217, 8329439
MAR04868 | malate [cytosol] + sulfite [mitochondria] <=> malate [mitochondria] + sulfite [cytosol] | several | - | SLC25A10 | 14598172, 10585886, 4424886, 4441366, 5099217, 8329439
MAR04184 | 2 ferricytochrome C [mitochondria] + H2O [cytosol] + sulfite [cytosol] => 2 ferrocytochrome C [mitochondria] + 2 H+ [cytosol] + sulfate [cytosol] | several | 1.8.2.1 | SUOX | 17459792 Closed in the default model.